One subsystem of fwgem Ectocarpus sp6 SP, a genome-scale metabolic model of Ectocarpus: 9 reactions and 12 genes.

1. 3,4-Dihydroxy-2-butanone 4-phosphate synthase
   D-ribulose 5-phosphate → H+ + formate + 1-deoxy-L-glycero-tetrulose 4-phosphate  (cytosol)
   Genes: (Ecto_sp6_S_contig23_7135_1) or (Ecto_sp6_S_contig6_14763_1) or (Ecto_sp6_S_contig3_9121_1) or (Ecto_sp6_S_contig35_10420_1) or (Ecto_sp6_S_contig51_13575_1)

2. 6,7-Dimethyl-8-(1-D-ribityl)lumazine:6,7-dimethyl-8-(1-D-ribityl)
   5-amino-6-(D-ribitylamino)uracil + 1-deoxy-L-glycero-tetrulose 4-phosphate → H+ + 6,7-dimethyl-8-(1-D-ribityl)lumazine + phosphate + 2 H2O  (cytosol)
   Genes: Ecto_sp6_S_contig97_18692_1

3. 6,7-Dimethyl-8-(1-D-ribityl)lumazine:6,7-dimethyl-8-(1-D-ribityl)
   2 6,7-dimethyl-8-(1-D-ribityl)lumazine + H+ → 5-amino-6-(D-ribitylamino)uracil + riboflavin  (cytosol)
   Genes: (Ecto_sp6_S_contig21_6556_1) or (Ecto_sp6_S_contig97_18692_1)

4. ATP:riboflavin 5'-phosphotransferase
   ATP + riboflavin → FMN + ADP + H+  (cytosol)
   Genes: (Ecto_sp6_S_contig25_7719_1) or (Ecto_sp6_S_contig127_2523_1)

5. ATP:FMN adenylyltransferase
   FMN + ATP + H+ ⇌ diphosphate + FAD  (cytosol)
   Genes: (Ecto_sp6_S_contig149_3932_1) or (Ecto_sp6_S_contig4_11503_1) or (Ecto_sp6_S_contig127_2523_1)

6. GTP 7,8-8,9-dihydrolase (pyrophosphate-forming)
   4 H2O + GTP → 3 H+ + 2 phosphate + 2,5-diamino-6-(5-phospho-D-ribosylamino)pyrimidin-4(3H)-one + formate  (cytosol)
   Genes: (Ecto_sp6_S_contig23_7135_1) or (Ecto_sp6_S_contig3_9121_1) or (Ecto_sp6_S_contig35_10420_1) or (Ecto_sp6_S_contig51_13575_1) or (Ecto_sp6_S_contig6_14763_1)

7. 2,5-Diamino-6-hydroxy-4-(5-phosphoribosylamino)-pyrimidine
   H+ + H2O + 2,5-diamino-6-(5-phospho-D-ribosylamino)pyrimidin-4(3H)-one → 5-amino-6-(5-phospho-D-ribosylamino)uracil + ammonium  (cytosol)
   Genes: (Ecto_sp6_S_contig51_13575_1) or (Ecto_sp6_S_contig6_14763_1)

8. 5-amino-6-(5-phosphoribitylamino)uracil:NADP+ 1'-oxidoreductase
   5-amino-6-(5-phospho-D-ribosylamino)uracil + NADPH + H+ → 5-amino-6-(5-phospho-D-ribitylamino)uracil + NADP+  (cytosol)
   Genes: (Ecto_sp6_S_contig51_13575_1) or (Ecto_sp6_S_contig6_14763_1)

9. pyrimidine phosphatase
   5-amino-6-(5-phospho-D-ribitylamino)uracil + H2O → 5-amino-6-(D-ribitylamino)uracil + phosphate  (cytosol)
   Genes: Ecto_sp6_S_contig14_3587_1

Subsystem: flavin biosynthesis I (bacteria and plants)